Cholesterol metabolism in Coprococcus catus GD/7
Subsystem of AGORA 1.03 Coprococcus catus GD/7, a genome-scale metabolic model of Coprococcus catus GD/7. It holds 5 reactions and 5 genes.

1. Dimethylallyltranstransferase (DMATT), EC 2.5.1.1
   Dimethylallyl diphosphate + Isopentenyl diphosphate → Geranyl diphosphate + Diphosphate  (cytosol)
   Genes: unknown gene and g.3102.peg.3147 and g.3102.peg.3147 and g.3102.peg.3147

2. Geranyltranstransferase (GRTT), EC 2.5.1.10
   Geranyl diphosphate + Isopentenyl diphosphate → Farnesyl diphosphate + Diphosphate  (cytosol)
   Genes: (g.3102.peg.3147 and g.3102.peg.3147 and unknown gene and g.3102.peg.3147) or g.3102.peg.3147

3. Farnesyltranstransferase (FRTT), EC 2.5.1.29
   Farnesyl diphosphate + Isopentenyl diphosphate → 2-trans,6-trans,10-trans-geranylgeranyl diphosphate(3-) + Diphosphate  (cytosol)
   Genes: g.3102.peg.3147 or (g.3102.peg.2502 or g.3102.peg.2160)

4. Farnesyltranstransferase (Trans, Trans, Cis-Geranylgeranyl Diphosphate-Generating) (FT), EC 2.5.1.-
   Farnesyl diphosphate + Isopentenyl diphosphate → Diphosphate + trans,trans,cis-Geranylgeranyl diphosphate  (cytosol)
   Genes: g.3102.peg.2997

5. (S)-2,3-epoxysqualene synthase (SSQEPXS)
   lanosterol → (S)-2,3-epoxysqualene  (cytosol)
   Genes: g.3102.peg.2356